One subsystem of Metabolic_model_2008_MOPS_acetate_lb1000_GPR (medeirosfilho1/Integration-paeruginosa), a genome-scale metabolic model of Pseudomonas aeruginosa PAO1: 23 reactions and 27 genes.
The model file names no subsystems; reactions are grouped by the subsystem or pathway that their identifiers have in BiGG, VMH, KEGG or MetaCyc, so a group may be only a fragment of its pathway.

- Ethanolamine -> Acetaldehyde + Ammonium in the cytosol. ethanolamine ammonia-lyase (EC 4.3.1.7), encoded by eutB [PA4024] and PA4025.
- Acetyl-CoA + D-Glucosamine 1-phosphate -> N-Acetyl-D-glucosamine 1-phosphate + CoA + H+ in the cytosol. glucosamine-1-phosphate N-acetyltransferase (EC 2.3.1.157, 2.3.1.4), encoded by glmU [PA5552].
- N-Acetyl-D-glucosamine 1-phosphate + H+ + UTP -> Diphosphate + UDP-N-acetyl-D-glucosamine in the cytosol. UDP-N-acetylglucosamine diphosphorylase (EC 2.7.7.23), encoded by glmU [PA5552].
- UDP-N-acetyl-D-glucosamine <-> UDP-N-acetyl-D-mannosamine in the cytosol. UDP-N-acetylglucosamine 2-epimerase (EC 5.1.3.14), encoded by wbpI [PA3148].
- Phosphoenolpyruvate + UDP-N-acetyl-D-glucosamine -> Phosphate + UDP-N-acetyl-3-O-(1-carboxyvinyl)-D-glucosamine in the cytosol. UDP-N-acetylglucosamine 1-carboxyvinyltransferase (EC 2.5.1.7), encoded by murA [PA4450].
- H+ + NADPH + UDP-N-acetyl-3-O-(1-carboxyvinyl)-D-glucosamine -> NADP+ + UDP-N-acetylmuramate in the cytosol. UDP-N-acetylenolpyruvoylglucosamine reductase (EC 1.3.1.98), encoded by murB [PA2977].
- L-Alanine + ATP + UDP-N-acetylmuramate -> ADP + H+ + Phosphate + UDP-N-acetylmuramoyl-L-alanine in the cytosol. UDP-N-acetylmuramoyl-L-alanine synthetase (EC 6.3.2.8), encoded by murC [PA4411].
- ATP + D-Glutamate + UDP-N-acetylmuramoyl-L-alanine -> ADP + H+ + Phosphate + UDP-N-acetylmuramoyl-L-alanyl-D-glutamate in the cytosol. UDP-N-acetylmuramoyl-L-alanyl-D-glutamate synthetase (EC 6.3.2.9), encoded by murD [PA4414].
- meso-2,6-Diaminoheptanedioate + ATP + UDP-N-acetylmuramoyl-L-alanyl-D-glutamate -> ADP + H+ + Phosphate + UDP-N-acetylmuramoyl-L-alanyl-D-gamma-glutamyl-meso-2,6-diaminopimelate in the cytosol. UDP-N-acetylmuramoyl-L-alanyl-D-glutamyl-meso-2,6-diaminopimelate synthetase (EC 6.3.2.13), encoded by murE [PA4417].
- D-Alanyl-D-alanine + ATP + UDP-N-acetylmuramoyl-L-alanyl-D-gamma-glutamyl-meso-2,6-diaminopimelate -> ADP + H+ + Phosphate + UDP-N-acetylmuramoyl-L-alanyl-D-glutamyl-meso-2,6-diaminopimeloyl-D-alanyl-D-alanine in the cytosol. UDP-N-acetylmuramoyl-L-alanyl-D-glutamyl-meso-2,6-diaminopimeloyl-D-alanyl-D-alanine synthetase (EC 6.3.2.10), encoded by murF [PA4416].
- Undecaprenyl phosphate + UDP-N-acetylmuramoyl-L-alanyl-D-glutamyl-meso-2,6-diaminopimeloyl-D-alanyl-D-alanine -> Undecaprenyl-diphospho-N-acetylmuramoyl-L-alanyl-D-glutamyl-meso-2,6-diaminopimeloyl-D-alanyl-D-alanine + UMP in the cytosol. phospho-N-acetylmuramoyl-pentapeptide-transferase (meso-2,6-diaminopimelate) (EC 2.7.8.13), encoded by mraY [PA4415].
- UDP-N-acetyl-D-glucosamine + Undecaprenyl-diphospho-N-acetylmuramoyl-L-alanyl-D-glutamyl-meso-2,6-diaminopimeloyl-D-alanyl-D-alanine -> H+ + Undecaprenyl-diphospho-N-acetylmuramoyl-(N-acetylglucosamine)-L-alanyl-D-glutamyl-meso-2,6-diaminopimeloyl-D-alanyl-D-alanine + UDP in the cytosol. UDP-N-acetylglucosamine-N-acetylmuramyl-(pentapeptide)pyrophosphoryl-undecaprenol N-acetylglucosamine transferase (EC 2.4.1.227), encoded by murG [PA4412].
- dTTP + D-Glucose 1-phosphate + H+ -> dTDPglucose + Diphosphate in the cytosol. glucose-1-phosphate thymidylyltransferase, encoded by rmlA [PA5163].
- dTDPglucose -> dTDP-4-dehydro-6-deoxy-D-glucose + H2O in the cytosol. dTDPglucose 4,6-dehydratase (EC 4.2.1.46), encoded by rmlB [PA5161].
- dTDP-4-dehydro-6-deoxy-D-glucose <-> dTDP-4-dehydro-6-deoxy-L-mannose in the cytosol. dTDP-4-dehydrorhamnose 3,5-epimerase (EC 5.1.3.13), encoded by rmlC [PA5164].
- dTDP-6-deoxy-L-mannose + NADP+ <-> dTDP-4-dehydro-6-deoxy-L-mannose + H+ + NADPH in the cytosol. dTDP-4-dehydrorhamnose reductase (EC 1.1.1.133), encoded by rmlD [PA5162].
- D-Glucose 1-phosphate + H+ + UTP -> Diphosphate + UDPglucose in the cytosol. UTP-glucose-1-phosphate uridylyltransferase (irreversible) (EC 2.7.7.64, 2.7.7.9), encoded by galU [PA2023].
- H2O + 2 NAD+ + UDPglucose <-> 3 H+ + 2 NADH + UDP-D-glucuronate in the cytosol. UDPglucose 6-dehydrogenase (EC 1.1.1.22), encoded by PA2022 or algD [PA3540] or PA3559.
- D-Fructose 6-phosphate + L-Glutamine -> D-Glucosamine 6-phosphate + L-Glutamate in the cytosol. glutamine-fructose-6-phosphate transaminase (EC 2.6.1.16), encoded by glmS [PA5549].
- D-Glucosamine 1-phosphate <-> D-Glucosamine 6-phosphate in the cytosol. phosphoglucosamine mutase (EC 5.4.2.10), encoded by glmM [PA4749].
- D-Glutamate <-> L-Glutamate in the cytosol. glutamate racemase (EC 5.1.1.3), encoded by murI [PA4662].
- GDP + H+ + D-Mannose 1-phosphate <-> GDP-D-mannose + Phosphate in the cytosol. mannose-1-phosphate guanylyltransferase (GDP) reversible (EC 2.7.7.22), encoded by pslB [PA2232] or algA [PA3551] or wbpW [PA5452].
- H2O + Undecaprenyl diphosphate -> H+ + Phosphate + Undecaprenyl phosphate in the cytosol. undecaprenyl-diphosphatase, encoded by bacA [PA1959].

Genes: eutB, PA4025, glmU, rmlA, galU, glmS, murI, pslB, algA, wbpW, mraY, glmM, rmlC, rmlD, rmlB, murE, wbpI, murA, murG, murD, murC, murB, bacA, PA2022, algD, PA3559, murF

Subsystem: Cell Envelope Biosynthesis